Cardiolipin Biosynthesis CL(16:0/a-17:0/19:0/24:0) (SMP0639211)

Organism: Rattus norvegicus
Category: Metabolite Pathway / Metabolic
Propagated by homology from SMP0208354

Description:
Cardiolipin (CL) is an important component of the inner mitochondrial membrane where it constitutes about 20% of the total lipid composition. It is essential for the optimal function of numerous enzymes that are involved in mitochondrial energy metabolism (Wikipedia). Cardiolipin biosynthesis occurs mainly in the mitochondria, but there also exists an alternative synthesis route for CDP-diacylglycerol that takes place in the endoplasmic reticulum. This second route may supplement this pathway. All membrane-localized enzymes are coloured dark green in the image. First, dihydroxyacetone phosphate (or glycerone phosphate) from glycolysis is used by the cytosolic enzyme glycerol-3-phosphate dehydrogenase [NAD(+)] to synthesize sn-glycerol 3-phosphate. Second, the mitochondrial outer membrane enzyme glycerol-3-phosphate acyltransferase esterifies an acyl-group to the sn-1 position of sn-glycerol 3-phosphate to form 1-acyl-sn-glycerol 3-phosphate (lysophosphatidic acid or LPA). Third, the enzyme 1-acyl-sn-glycerol-3-phosphate acyltransferase converts LPA into phosphatidic acid (PA or 1,2-diacyl-sn-glycerol 3-phosphate) by esterifying an acyl-group to the sn-2 position of the glycerol backbone. PA is then transferred to the inner mitochondrial membrane to continue cardiolipin synthesis. Fourth, magnesium-dependent phosphatidate cytidylyltransferase catalyzes the conversion of PA into CDP-diacylglycerol. Fifth, CDP-diacylglycerol--glycerol-3-phosphate 3-phosphatidyltransferase synthesizes phosphatidylglycerophosphate (PGP). Sixth, phosphatidylglycerophosphatase and protein-tyrosine phosphatase dephosphorylates PGP to form phosphatidylglycerol (PG). Last, cardiolipin synthase catalyzes the synthesis of cardiolipin by transferring a phosphatidyl group from a second CDP-diacylglycerol to PG. It requires a divalent metal cation cofactor.

References:
PMID 15057822, PMID 22673903, PMID 15489334, PMID 15632090